Pathway: Sulfur cycle - Novosphingobium capsulatum
KEGG pathway ncp01320
Organism: Novosphingobium capsulatum (Prokaryotes > Bacteria > Alphaproteobacteria > Novosphingobium)
Projected from a reference pathway through KEGG orthologs, so not all of it need apply to this organism.
Only part of this genome's gene assignments is listed here.
Class: Pathway map

Sulfur is one of the six most common chemical elements CHNOPS that constitute living organisms. This map shows a biogeochemical cycle of sulfur compounds and how different microorganisms are responsible for chemical transformations under different environments including atmospheric, hydrospheric and lithospheric environments. Details of chemical reactions and responsible enzymes are shown in map00920 for Sulfur metabolism. Here chemical transformations are represented by KEGG modules, including sulfur reduction from elemental sulfur to hydrogen sulfide by sulfur-reducing bacteria and archaea, sulfide oxidation from hydrogen sulfide to elemental sulfur by sulfur-oxidizing phototrophs, sulfur oxidataion from thiosulfate to sulfate by sulfur-oxidizing chemotrophs, dissimilatory sulfate reduction by sulfate-reducing bacteria and archaea, and assimilatory sulfate reduction by both prokaryotes and eukaryotes excluding animals.

Reactions:
- Sulfate => Adenylyl sulfate. ATP + Sulfate <=> Diphosphate + Adenylyl sulfate (R00529, EC 2.7.7.4). Catalysed by bifunctional enzyme CysN/CysC: cysN (U0041_08540); sulfate adenylyltransferase subunit 2: cysD (U0041_08535).
- Adenylyl sulfate => 3'-Phosphoadenylyl sulfate. ATP + Adenylyl sulfate <=> ADP + 3'-Phosphoadenylyl sulfate (R00509, EC 2.7.1.25). Catalysed by bifunctional enzyme CysN/CysC: cysN.

Modules complete in this genome:
- Cysteine biosynthesis, serine => cysteine (M00021)
